Thiamine metabolism in Arcobacter butzleri (strain RM4018)
Subsystem of Path2Models BMID000000140660, a genome-scale metabolic model of Arcobacter butzleri (strain RM4018). It holds 11 reactions and 15 genes.
The model assigns no subsystems; reactions are grouped by the KEGG pathway of their KEGG reaction, so a group may be only a fragment of its pathway. Arrows are two-way because the pipeline did not curate directions.

1. L-cysteine:[ThiI] sulfurtransferase, EC 2.8.1.7
   L-cysteine zwitterion + [Enzyme]-cysteine ⇌ L-alanine zwitterion + [Enzyme]-S-sulfanylcysteine  (intracellular)
   Genes: ABU_RS03045 [Abu_0608] or ABU_RS03065 [Abu_0612]
   KEGG R07460

2. R07461
   [Enzyme]-S-sulfanylcysteine + C15813 ⇌ C15814  (intracellular)
   Genes: thiI [Abu_1419]
   KEGG R07461

3. ATP:4-amino-2-methyl-5-phosphomethylpyrimidine phosphotransferase, EC 2.7.4.7
   2-Methyl-4-amino-5-hydroxymethylpyrimidine diphosphate + ADP ⇌ ATP + 4-amino-2-methyl-5-phosphonatomethylpyrimidine(2-)  (intracellular)
   Genes: thiD [Abu_1756] or MetaCyc_GHWO_1754_MONOMER
   KEGG R04509

4. ATP:4-amino-5-hydroxymethyl-2-methylpyrimidine 5-phosphotransferase, EC 2.7.1.49
   H(+) + ADP + 4-amino-2-methyl-5-phosphonatomethylpyrimidine(2-) ⇌ ATP + 4-amino-5-hydroxymethyl-2-methylpyrimidine  (intracellular)
   Genes: thiD [Abu_1756] or MetaCyc_GHWO_1754_MONOMER
   KEGG R03471

5. R03472
   4-amino-5-hydroxymethyl-2-methylpyrimidine ⇌ 5-amino-1-(5-phosphonato-D-ribosyl)imidazol-3-ium  (intracellular)
   Genes: thiC [Abu_0124]
   KEGG R03472

6. 2-methyl-4-amino-5-hydroxymethylpyrimidine-diphosphate:4-methyl-5-(2-phosphoethyl)-thiazole 2-methyl-4-aminopyridine-5-methenyltransferase, EC 2.5.1.3
   H(+) + 2-Methyl-4-amino-5-hydroxymethylpyrimidine diphosphate + 4-methyl-5-(2-phosphonatooxyethyl)thiazole(2-) ⇌ diphosphate(3-) + thiamine(1+) monophosphate(2-)  (intracellular)
   Genes: ABU_RS02235 [Abu_0447] or ABU_RS10140 [Abu_2031] or MetaCyc_GHWO_2029_MONOMER or MetaCyc_GHWO_446_MONOMER or MetaCyc_GHWO_2272_MONOMER
   KEGG R03223

7. ATP:thiamin-phosphate phosphotransferase, EC 2.7.4.16
   ATP + thiamine(1+) monophosphate(2-) ⇌ ADP + Thiamine diphosphate  (intracellular)
   Genes: ABU_RS03705 [Abu_0740] or MetaCyc_GHWO_738_MONOMER
   KEGG R00617

8. Thiamin diphosphate phosphohydrolase, EC 3.6.1.15
   H2O + Thiamine diphosphate ⇌ H(+) + thiamine(1+) monophosphate(2-) + phosphate  (intracellular)
   Genes: ABU_RS03705 [Abu_0740]
   KEGG R00615

9. 1-Deoxy-D-xylulose-5-phosphate pyruvate-lyase (carboxylating), EC 2.2.1.7
   H(+) + pyruvate + D-glyceraldehyde 3-phosphate ⇌ CO(2) + 1-deoxy-D-xylulose 5-phosphate(2-)  (intracellular)
   Genes: dxs [Abu_2139] or MetaCyc_GHWO_2137_MONOMER
   KEGG R05636

10. ATP:4-methyl-5-(2-hydroxyethyl)-thiazole 2-phosphotransferase, EC 2.7.1.50
   H(+) + ADP + 4-methyl-5-(2-phosphonatooxyethyl)thiazole(2-) ⇌ ATP + 5-(2-hydroxyethyl)-4-methylthiazole  (intracellular)
   KEGG R04448

11. 2-(2-carboxy-4-methylthiazol-5-yl)ethyl phosphate isomerase, EC 5.3.99.10
   2-(2-carboxy-4-methylthiazol-5-yl)ethyl phosphate ⇌ (R,Z)- 2-(2-carboxy-4-methylthiazol-5(2H)-ylidene)ethyl phosphate  (intracellular)
   KEGG R09977

Genes: ABU_RS03705, MetaCyc_GHWO_738_MONOMER, thiI, ABU_RS03045, ABU_RS03065, thiC, thiD, MetaCyc_GHWO_1754_MONOMER, ABU_RS02235, ABU_RS10140, MetaCyc_GHWO_2029_MONOMER, MetaCyc_GHWO_446_MONOMER, MetaCyc_GHWO_2272_MONOMER, dxs, MetaCyc_GHWO_2137_MONOMER